allOutput (diCenzo-GC/S_meliloti_pSymA_swapping): D-Alanine metabolism
Organism: an organism or community that the file does not name
3 reactions and 6 genes.
The model file names no subsystems; reactions are grouped by the subsystem or pathway that their identifiers have in BiGG, VMH, KEGG or MetaCyc, so a group may be only a fragment of its pathway.

1. L-Alanine racemase, EC 5.1.1.1
   L-Alanine <=> D-Alanine  (cytosol)
   Genes: Annotated_BL225C.CDS.7893

2. D-Alanine:2-oxoglutarate aminotransferase, EC 2.6.1.21
   2-Oxoglutarate + D-Alanine <=> Pyruvate + D-Glutamate  (cytosol)
   Genes: (Annotated_BL225C.CDS.10981 or Annotated_BL225C.CDS.8234) or (Annotated_BL225C.CDS.8233)

3. D-AlanineD-Alanine ligase (ADP-forming), EC 6.3.2.4
   ATP + 2 D-Alanine => H+ + Phosphate + ADP + Ala-Ala  (cytosol)
   Genes: Annotated_BL225C.CDS.9125 or (Annotated_BL225C.CDS.11197)

Genes: Annotated_BL225C.CDS.7893, Annotated_BL225C.CDS.10981, Annotated_BL225C.CDS.8234, Annotated_BL225C.CDS.8233, Annotated_BL225C.CDS.9125, Annotated_BL225C.CDS.11197